Glycolysis / Gluconeogenesis in an organism or community that the file does not name
Subsystem of bin_10_unicycler (gzampieri/coco_paper), a genome-scale metabolic model of an organism or community that the file does not name. It holds 19 reactions and 28 genes.
The model file names no subsystems; reactions are grouped by the subsystem or pathway that their identifiers have in BiGG, VMH, KEGG or MetaCyc, so a group may be only a fragment of its pathway.

1. Alcohol dehydrogenase (ethanol, NADP), EC 1.1.1.1, 1.1.1.184, 1.1.1.2
   Ethanol + NADP+ <-> Acetaldehyde + H+ + NADPH  (cytosol)

2. Enolase, EC 4.2.1.11
   D-Glycerate 2-phosphate <-> H2O + Phosphoenolpyruvate  (cytosol)
   Genes: bin_10_unicycler__1_257 or bin_10_unicycler__2_192

3. Pyruvate kinase, EC 2.7.1.40
   ADP + H+ + Phosphoenolpyruvate -> ATP + Pyruvate  (cytosol)
   Genes: bin_10_unicycler__4_104 or bin_10_unicycler__5_149

4. Pyruvate dehydrogenase, EC 2.3.1.12
   CoA + NAD+ + Pyruvate -> Acetyl-CoA + CO2 + NADH  (cytosol)
   Genes: bin_10_unicycler__2_265 and bin_10_unicycler__2_266

5. Glycine-cleavage complex, EC 1.8.1.4
   NAD+ + Dihydrolipolprotein -> H+ + NADH + Lipoylprotein  (cytosol)
   Genes: bin_10_unicycler__3_75 and bin_10_unicycler__3_78 and bin_10_unicycler__3_79

6. Hexokinase (D-glucose:ATP), EC 2.7.1.2
   ATP + D-Glucose -> ADP + D-Glucose 6-phosphate + H+  (cytosol)
   Genes: bin_10_unicycler__13_17 or bin_10_unicycler__2_226 or bin_10_unicycler__3_25

7. Glucose-6-phosphate isomerase, EC 5.3.1.9
   D-Glucose 6-phosphate <-> D-Fructose 6-phosphate  (cytosol)
   Genes: bin_10_unicycler__2_245

8. Phosphofructokinase, EC 2.7.1.11
   ATP + D-Fructose 6-phosphate -> ADP + D-Fructose 1,6-bisphosphate + H+  (cytosol)
   Genes: bin_10_unicycler__5_144

9. Fructose-bisphosphate aldolase, EC 4.1.2.13
   D-Fructose 1,6-bisphosphate <-> Dihydroxyacetone phosphate + Glyceraldehyde 3-phosphate  (cytosol)
   Genes: bin_10_unicycler__13_14 or bin_10_unicycler__1_331 or bin_10_unicycler__2_181 or bin_10_unicycler__2_49

10. Triose-phosphate isomerase, EC 5.3.1.1
   Dihydroxyacetone phosphate <-> Glyceraldehyde 3-phosphate  (cytosol)
   Genes: bin_10_unicycler__1_255 or bin_10_unicycler__1_256

11. Glyceraldehyde-3-phosphate dehydrogenase, EC 1.2.1.59
   Glyceraldehyde 3-phosphate + NAD+ + Phosphate <-> 3-Phospho-D-glyceroyl phosphate + H+ + NADH  (cytosol)
   Genes: bin_10_unicycler__1_254

12. Glyceraldehyde-3-phosphate dehydrogenase (NAD(P)+) (phosphorylating), EC 1.2.1.59
   3-Phospho-D-glyceroyl phosphate + H+ + NADPH -> Glyceraldehyde 3-phosphate + NADP+ + Phosphate  (cytosol)
   Genes: bin_10_unicycler__1_254

13. Phosphoglycerate kinase, EC 2.7.2.3
   3-Phospho-D-glycerate + ATP <-> 3-Phospho-D-glyceroyl phosphate + ADP  (cytosol)
   Genes: bin_10_unicycler__1_255

14. Fructose-bisphosphatase, EC 3.1.3.11
   D-Fructose 1,6-bisphosphate + H2O -> D-Fructose 6-phosphate + Phosphate  (cytosol)
   Genes: bin_10_unicycler__2_337

15. PEPCK re, EC 4.1.1.32
   GTP + Oxaloacetate -> CO2 + GDP + Phosphoenolpyruvate  (cytosol)
   Genes: bin_10_unicycler__1_269

16. Phosphoglycerate mutase, EC 5.4.2.12
   D-Glycerate 2-phosphate <-> 3-Phospho-D-glycerate  (cytosol)
   Genes: bin_10_unicycler__10_23 or bin_10_unicycler__1_303 or bin_10_unicycler__2_351

17. Glycogen phosphorylase
   Glycogen + Phosphate -> D-Glucose 1-phosphate  (cytosol)

18. Glucose-1-phosphate adenylyltransferase, EC 2.7.7.27
   ATP + D-Glucose 1-phosphate + H+ -> ADPglucose + Diphosphate  (cytosol)

19. Glycogen synthase (ADPGlc), EC 2.4.1.21
   ADPglucose -> ADP + Glycogen + H+  (cytosol)
   Genes: bin_10_unicycler__10_4 or bin_10_unicycler__7_31